Arginine and proline metabolism in Virgibacillus halodenitrificans
Subsystem of KBase model GCF_001878675.1, a genome-scale metabolic model of Virgibacillus halodenitrificans. It holds 30 reactions and 30 genes.
The model file names no subsystems; reactions are grouped by the subsystem or pathway that their identifiers have in BiGG, VMH, KEGG or MetaCyc, so a group may be only a fragment of its pathway.

1. trans-4-Hydroxy-L-proline 2-epimerase (rxn02360_c0), EC 5.1.1.8
   trans-4-Hydroxy-L-proline <-> cis-4-Hydroxy-D-proline  (cytosol)
   Genes: BME96_RS15825

2. cis-4-Hydroxy-D-proline:oxygen oxidoreductase (deaminating) (rxn02946_c0), EC 1.4.3.3
   O2 + cis-4-Hydroxy-D-proline -> H2O2 + H+ + 1-Pyrroline-4-hydroxy-2-carboxylate  (cytosol)
   Genes: BME96_RS15830

3. 1-Pyrroline-4-hydroxy-2-carboxylate aminohydrolase (decyclizing) (rxn01635_c0), EC 3.5.4.22
   NH3 + 2,5-Dioxopentanoate -> H2O + H+ + 1-Pyrroline-4-hydroxy-2-carboxylate  (cytosol)
   Genes: dapA

4. D-Proline:oxygen oxidoreductase (deaminating) (rxn02071_c0), EC 1.4.3.3
   O2 + D-Proline -> H2O2 + H+ + 1-Pyrroline-2-carboxylate  (cytosol)
   Genes: BME96_RS15830

5. N2-Acetyl-L-ornithine:2-oxoglutarate aminotransferase (rxn01637_c0), EC 2.6.1.11
   2-Oxoglutarate + N-Acetylornithine <-> L-Glutamate + 2-Acetamido-5-oxopentanoate  (cytosol)
   Genes: BME96_RS03995

6. ATP:L-glutamate 5-phosphotransferase (rxn00179_c0), EC 2.7.2.11
   ATP + L-Glutamate <-> ADP + L-Glutamyl 5-phosphate  (cytosol)
   Genes: proB

7. L-glutamate-5-semialdehyde:NADP+ 5-oxidoreductase (phosphorylating) (rxn02373_c0), EC 1.2.1.41
   NADPH + H+ + L-Glutamyl 5-phosphate -> NADP + Phosphate + L-Glutamate5-semialdehyde  (cytosol)
   Genes: BME96_RS03775

8. L-glutamate 5-semialdehyde dehydratase (spontaneous) (rxn02374_c0)
   L-Glutamate5-semialdehyde -> H2O + H+ + 1-Pyrroline-5-carboxylate  (cytosol)

9. Proline dehydrogenase (rxn09188_c0), EC 1.5.99.8
   FAD + L-Proline <-> FADH2 + 1-Pyrroline-5-carboxylate  (cytosol)
   Genes: BME96_RS12875

10. L-Proline:NADP+ 5-oxidoreductase (rxn00931_c0), EC 1.5.1.2
   NADP + L-Proline <-> NADPH + 2 H+ + 1-Pyrroline-5-carboxylate  (cytosol)
   Genes: proC

11. L-Proline:NAD+ 5-oxidoreductase (rxn00929_c0), EC 1.5.1.2
   NAD + L-Proline <-> NADH + 2 H+ + 1-Pyrroline-5-carboxylate  (cytosol)
   Genes: proC

12. L-Ornithine:2-oxo-acid aminotransferase (rxn00467_c0), EC 2.6.1.13
   2-Oxoglutarate + Ornithine <-> L-Glutamate + L-Glutamate5-semialdehyde  (cytosol)
   Genes: BME96_RS04580

13. Acetyl-CoA:L-glutamate N-acetyltransferase (rxn00192_c0), EC 2.3.1.1
   Acetyl-CoA + L-Glutamate -> CoA + H+ + N-Acetyl-L-glutamate  (cytosol)
   Genes: argJ

14. N2-Acetyl-L-ornithine:L-glutamate N-acetyltransferase (rxn01636_c0), EC 2.3.1.35
   L-Glutamate + N-Acetylornithine <-> Ornithine + N-Acetyl-L-glutamate  (cytosol)
   Genes: argJ

15. L-ornithine ammonia-lyase (cyclizing; L-proline-forming) (rxn00471_c0), EC 4.3.1.12
   Ornithine -> NH3 + L-Proline  (cytosol)
   Genes: BME96_RS11760

16. N2-Acetyl-L-ornithine amidohydrolase (rxn00469_c0), EC 3.5.1.14, 3.5.1.16
   H2O + N-Acetylornithine <-> Acetate + Ornithine  (cytosol)
   Genes: BME96_RS02910

17. Carbamoyl-phosphate:L-ornithine carbamoyltransferase (rxn01019_c0), EC 2.1.3.3
   Ornithine + Carbamoylphosphate -> Phosphate + H+ + Citrulline  (cytosol)
   Genes: argF

18. L-ornithine carboxy-lyase (putrescine-forming) (rxn00470_c0), EC 4.1.1.17
   Ornithine + H+ -> CO2 + Putrescine  (cytosol)

19. ATP:N-acetyl-L-glutamate 5-phosphotransferase (rxn01917_c0), EC 2.7.2.8
   ATP + N-Acetyl-L-glutamate <-> ADP + n-acetylglutamyl-phosphate  (cytosol)
   Genes: argB

20. N-acetyl-L-glutamate-5-semialdehyde:NADP+ 5-oxidoreductase (phosphrylating) (rxn02465_c0), EC 1.2.1.38
   NADPH + H+ + n-acetylglutamyl-phosphate -> NADP + Phosphate + 2-Acetamido-5-oxopentanoate  (cytosol)
   Genes: argC

21. L-Glutamate 5-semialdehyde:NAD+ oxidoreductase (rxn00183_c0), EC 1.2.1.88, 1.5.1.12
   H2O + NAD + L-Glutamate5-semialdehyde -> NADH + L-Glutamate + 2 H+  (cytosol)
   Genes: pruA and pruA

22. 4-Guanidinobutanamide amidohydrolase (rxn02275_c0), EC 3.5.1.4
   H2O + 4-Guanidinobutanamide -> NH3 + 4-Guanidinobutanoate  (cytosol)
   Genes: BME96_RS17775

23. L-arginine carboxy-lyase (agmatine-forming) (rxn00405_c0), EC 4.1.1.19
   L-Arginine + H+ -> CO2 + Agmatine  (cytosol)
   Genes: BME96_RS11555

24. Agmatine amidinohydrolase (rxn00858_c0), EC 3.5.3.11
   H2O + Agmatine -> Urea + Putrescine  (cytosol)
   Genes: speB and speB

25. L-Arginine amidinohydrolase (rxn00394_c0), EC 3.5.3.1
   H2O + L-Arginine -> Ornithine + Urea  (cytosol)
   Genes: rocF

26. trans-4-Hydroxy-L-proline:(acceptor) oxidoreductase (rxn02359_c0), EC 1.5.-.-
   FAD + trans-4-Hydroxy-L-proline <-> FADH2 + 3-Hydroxy-L-1-pyrroline-5-carboxylate  (cytosol)
   Genes: BME96_RS12875

27. 4-Aminobutyraldehyde:NAD+ oxidoreductase (rxn01459_c0), EC 1.2.1.3
   H2O + NADP + 4-Aminobutanal -> NADPH + 2 H+ + GABA  (cytosol)
   Genes: BME96_RS06280 and BME96_RS04070 and BME96_RS06575 and BME96_RS15805 and adh and BME96_RS12125 and BME96_RS09465

28. 4-aminobutanal:NAD+ 1-oxidoreductase (rxn01851_c0), EC 1.2.1.-, 1.2.1.19, 1.2.1.3
   H2O + NAD + 4-Aminobutanal -> NADH + 2 H+ + GABA  (cytosol)
   Genes: BME96_RS06280 and BME96_RS04070 and BME96_RS15805 and BME96_RS06575 and adh and BME96_RS12125 and BME96_RS09465

29. Urea-1-carboxylate amidohydrolase (rxn00002_c0), EC 3.5.1.54
   H2O + 3 H+ + Allophanate -> 2 CO2 + 2 NH3  (cytosol)
   Genes: BME96_RS13750 and pxpB

30. L-Arginine,NADPH:oxygen oxidoreductase (N-(omega)-hydroxyarginine-forming) (rxn00400_c0), EC 1.14.13.39
   NADPH + O2 + L-Arginine + H+ -> H2O + NADP + N-(omega)-Hydroxyarginine  (cytosol)
   Genes: BME96_RS02665